Tryptophan metabolism in Bacteroides sp. CAG:530 (metagenomic species pangenome msp_0190)
Subsystem of Gut microbiome atlas model msp_0190, a genome-scale metabolic model of Bacteroides sp. CAG:530 (metagenomic species pangenome msp_0190). It holds 6 reactions.
The model file names no subsystems; reactions are grouped by the subsystem or pathway that their identifiers have in BiGG, VMH, KEGG or MetaCyc, so a group may be only a fragment of its pathway.

1. N-Formylanthranilate amidohydrolase (rxn00729), EC 3.5.1.9
   H2O + Formylanthranilate <=> Formate + H+ + Anthranilate  (cytosol)

2. N-Formyl-L-kynurenine amidohydrolase (rxn01437), EC 3.5.1.9
   H2O + N-Formylkynurenine <=> Formate + H+ + L-Kynurenine  (cytosol)

3. Aryl-formylamine amidohydrolase (rxn03362), EC 3.5.1.9
   H2O + 5-Hydroxy-N-formylkynurenine <=> Formate + H+ + 5-Hydroxykynurenine  (cytosol)

4. Indole-3-acetaldehyde:NAD+ oxidoreductase (rxn01937), EC 1.2.1.3
   H2O + NAD + Indoleacetaldehyde => NADH + 2 H+ + Indoleacetate  (cytosol)

5. 3-Indoleacetonitrile aminohydrolase (rxn02219), EC 3.5.5.1
   2 H2O + 3-Indoleacetonitrile <=> NH3 + Indoleacetate  (cytosol)

6. 5-Hydroxyindoleacetaldehyde:NAD+ oxidoreductase (rxn03354), EC 1.2.1.3
   H2O + NAD + 5-Hydroxyindoleacetaldehyde => NADH + 2 H+ + 5-Hydroxyindoleacetate  (cytosol)